One subsystem of rk_A_aegypti (natJimenez/eukaryo_methods), a genome-scale metabolic model of an organism or community that the file does not name: 5 reactions and 13 genes.
The model file names no subsystems; reactions are grouped by the subsystem or pathway that their identifiers have in BiGG, VMH, KEGG or MetaCyc, so a group may be only a fragment of its pathway.

1. alpha 1,2-mannosyloligosaccharide alpha-D-mannohydrolase, EC 3.2.1.209
   H2O + G00011 <=> D-Mannose + G10694  (system)
   Genes: XP_001657412.2 or XP_021710588.1 or XP_021710595.1 or XP_001651175.2 or XP_001661964.1 or XP_021712668.1 or XP_021712669.1 or XP_021712671.1
   Note: Included by getKEGGModelForOrganism (using HMMs)

2. MNXR112749, EC 2.4.1.214
   G00179 + GDP-L-fucose (G10615) <=> GDP (G10620) + G13056  (system)
   Genes: XP_001661902.2
   Note: Included by getKEGGModelForOrganism (using HMMs)

3. MNXR112750, EC 2.4.1.68
   G00014 + GDP-L-fucose (G10615) <=> GDP (G10620) + G10770  (system)
   Genes: XP_001658992.1
   Note: Included by getKEGGModelForOrganism (using HMMs)

4. MNXR112753, EC 3.2.1.52
   H2O + G13057 <=> N-Acetyl-D-glucosamine + G13058  (system)
   Genes: XP_001649003.1 or XP_021707585.1
   Note: Included by getKEGGModelForOrganism (using HMMs)

5. MNXR112754, EC 2.4.1.-
   GDP-L-fucose (G10615) + G13058 <=> GDP (G10620) + G13059  (system)
   Genes: XP_001660128.1
   Note: Included by getKEGGModelForOrganism (using HMMs)

Subsystem: Various types of N-glycan biosynthesis